One subsystem of iCN718 strain model 470.2917, a genome-scale metabolic model of Acinetobacter baumannii strain 470.2917: 20 reactions and 13 genes.

reaction | equation | compartment | EC | gene rule | PMID
Glutamyl-tRNA reductase | L-Glutamyl-tRNA(Glu) + H+ + NADPH => L-Glutamate 1-semialdehyde + NADP+ + TRNA (Glu) | cytosol | 1.2.1.70 | ABAYE2976 | -
Glutamate-1-semialdehyde aminotransferase | L-Glutamate 1-semialdehyde => 5-Amino-4-oxopentanoate | cytosol | 5.4.3.8 | ABAYE1011 | -
Porphobilinogen synthase | 2 5-Amino-4-oxopentanoate => 2 H2O + H+ + Porphobilinogen | cytosol | 4.2.1.24 | ABAYE2909 | -
Hydroxymethylbilane synthase | H2O + 4 Porphobilinogen => Hydroxymethylbilane + 4 Ammonium | cytosol | 2.5.1.61, 4.3.1.8 | ABAYE3508 | -
Uroporphyrinogen-III synthase | Hydroxymethylbilane => H2O + Uroporphyrinogen III | cytosol | 4.2.1.75 | ABAYE3507 | -
Uroporphyrinogen methyltransferase | 2 S-Adenosyl-L-methionine + Uroporphyrinogen III <=> 2 S-Adenosyl-L-homocysteine + Dihydrosirohydrochlorin + H+ | cytosol | 2.1.1.107 | ABAYE0758 | -
PC2DHG | Dihydrosirohydrochlorin + H+ + NADP+ => NADPH + Sirohydrochlorin | cytosol | - | ABAYE0758 | -
Sirohydrochlorin ferrochelatase | Fe2+ + Sirohydrochlorin => 3 H+ + Siroheme C42H36FeN4O16 | cytosol | 4.99.1.4 | ABAYE0758 | -
Uroporphyrinogen decarboxylase (uroporphyrinogen III) | 4 H+ + Uroporphyrinogen III => 4 CO2 + Coproporphyrinogen III | cytosol | 4.1.1.37 | ABAYE1106 | -
Oxygen Independent coproporphyrinogen-III oxidase | 2 S-Adenosyl-L-methionine + Coproporphyrinogen III => 2 CO2 + 2 5'-Deoxyadenosine + 2 L-Methionine + Protoporphyrinogen IX | cytosol | 1.3.98.3, 1.3.99.22 | ABAYE3379 | -
Ferrochelatase | Fe2+ + Protoporphyrin => 2 H+ + Protoheme C34H30FeN4O4 | cytosol | 4.99.1.1 | ABAYE3393 | -
Heme O synthase | Farnesyl diphosphate + H2O + Protoheme C34H30FeN4O4 <=> Heme O C49H56FeN4O5 + Diphosphate | cytosol | 2.5.1.- | ABAYE1385 | -
Cob(I)alamin adenosyltransferase | ATP C10H12N5O13P3 + Cob(I)alamin + H+ => Adenosylcobalamin + Inorganic triphosphate | cytosol | 2.5.1.17 | ABAYE0605 | -
Cobinamide adenyltransferase | ATP C10H12N5O13P3 + Cobinamide + H+ <=> Adenosyl cobinamide + Inorganic triphosphate | cytosol | 2.5.1.17 | ABAYE0605 | -
Adenosyl cobinamide kinase | Adenosyl cobinamide + ATP C10H12N5O13P3 => Adenosyl cobinamide phosphate + ADP C10H12N5O10P2 + H+ | cytosol | 2.7.1.156 | ABAYE1994 | -
Adenosyl cobinamide phosphate guanyltransferase | Adenosyl cobinamide phosphate + GTP C10H12N5O14P3 + H+ => Adenosine-GDP-cobinamide + Diphosphate | cytosol | 2.7.7.62 | ABAYE1994 | -
Adenosylcobalamin 5'-phosphate synthase | Adenosine-GDP-cobinamide + N1-(alpha-D-ribosyl)-5,6-dimethylbenzimidazole => Adenosylcobalamin + GMP C10H12N5O8P + H+ | cytosol | 2.7.8.26 | ABAYE1990 | -
GDOCBIK | Adenosyl cobinamide + GTP C10H12N5O14P3 => Adenosyl cobinamide phosphate + GDP C10H12N5O11P2 + H+ | cytosol | - | ABAYE1994 | -
Cob(I)yrinic acid a,c-diamide adenosyltransferase | ATP C10H12N5O13P3 + Cob(I)yrinate a,c diamide + H+ <=> Adenosyl cobyrinate diamide + Inorganic triphosphate | cytosol | 2.5.1.17 | ABAYE0605 | -
Uroporphyrinogen decarboxylase (uroporphyrinogen I) | 4 H+ + Uroporphyrinogen I <=> 4 CO2 + Coproporphyrinogen I | cytosol | 4.1.1.37 | ABAYE1106 | -

Genes: ABAYE2976, ABAYE1011, ABAYE2909, ABAYE3508, ABAYE3507, ABAYE0758, ABAYE1106, ABAYE3379, ABAYE3393, ABAYE0605, ABAYE1994, ABAYE1990, ABAYE1385

Subsystem: Porphyrin and chlorophyll metabolism